bigModelv3.8b (SandraCastilloPriego/CarveFungi): Reactions with no subsystem (part 8 of 13)
Organism: an organism or community that the file does not name
3079 reactions.

1679. (1.1.99.40)
   2-oxoglutarate + (S)-malate <-> (R)-2-hydroxyglutarate + oxaloacetate(2-)  (mitochondrion)

1680. (R)-2-hydroxyglutarate:pyruvate oxidoreductase [(R)-lactate-forming] (1.1.99.40)
   (R)-2-hydroxyglutarate + pyruvate -> 2-oxoglutarate + (R)-lactate  (mitochondrion)

1681. 4-Trimethylammoniobutanoate.2-oxoglutarate:oxygen oxidoreductase (3-hydroxylating) (1.14.11.1)
   4-(trimethylammonio)butanoate + 2-oxoglutarate + dioxygen -> carbon dioxide + L-carnitine + succinate(2-) + H+  (mitochondrion)

1682. Acetyl-CoA:carnitine O-acetyltransferase (2.3.1.7)
   acetyl-CoA(4-) + L-carnitine -> O-acetyl-L-carnitine + coenzyme A(4-)  (mitochondrion)

1683. 3-Oxopropanoate:NAD+ oxidoreductase (decarboxylating, CoA-acetylating) (1.2.1.18|1.2.1.27)
   coenzyme A(4-) + malonate semialdehyde + NAD(1-) -> acetyl-CoA(4-) + carbon dioxide + NADH(2-) + H+  (mitochondrion)

1684. acetyl-CoA:L-glutamate N-acetyltransferase (2.3.1.1)
   acetyl-CoA(4-) + L-glutamate -> N-acetyl-L-glutamate(2-) + coenzyme A(4-) + H+  (mitochondrion)

1685. ATP:N-acetyl-L-glutamate 5-phosphotransferase (2.7.2.8)
   N-acetyl-L-glutamate(2-) + ATP(4-) -> N-acetyl-L-glutamyl 5-phosphate + ADP(3-)  (mitochondrion)

1686. N-acetyl-L-glutamate-5-semialdehyde:NADP+ 5-oxidoreductase (phosphrylating) (1.2.1.38)
   N-acetyl-L-glutamyl 5-phosphate + 2 H+ + NADPH(4-) -> N-acetyl-L-glutamate 5-semialdehyde + NADP(3-) + hydrogenphosphate  (mitochondrion)

1687. N2-Acetyl-L-ornithine:2-oxoglutarate aminotransferase (2.6.1.11)
   N-acetyl-L-glutamate 5-semialdehyde + L-glutamate -> N(2)-acetyl-L-ornithine zwitterion + 2-oxoglutarate + H+  (mitochondrion)

1688. N2-Acetyl-L-ornithine:L-glutamate N-acetyltransferase (2.3.1.35)
   N(2)-acetyl-L-ornithine zwitterion + L-glutamate -> N-acetyl-L-glutamate(2-) + L-ornithinium(1+)  (mitochondrion)

1689. Carbamoyl-phosphate:L-ornithine carbamoyltransferase (2.1.3.3)
   carbamoyl phosphate(2-) + L-ornithinium(1+) -> L-citrulline zwitterion + H+ + hydrogenphosphate  (mitochondrion)

1690. L-Arginine:4-aminobutanoate amidinotransferase (2.1.4.1)
   4-aminobutanoate + L-argininium + H+ <-> 4-guanidinobutanoic acid zwitterion + L-ornithinium(1+)  (mitochondrion)

1691. 4-Guanidinobutanoate amidinohydrolase (3.5.3.7)
   4-guanidinobutanoic acid zwitterion + water -> 4-aminobutanoate + Urea + H+  (mitochondrion)

1692. 4-aminobutanoate:2-oxoglutarate aminotransferase (2.6.1.19)
   4-aminobutanoate + 2-oxoglutarate + H+ -> L-glutamate + succinicate semialdehyde(1-)  (mitochondrion)

1693. L-Aspartate:2-oxoglutarate aminotransferase (2.6.1.1)
   L-glutamate + oxaloacetate(2-) <-> 2-oxoglutarate + L-aspartate  (mitochondrion)

1694. L-Proline.2-oxoglutarate:oxygen oxidoreductase (4-hydroxylating) (1.14.11.2|1.14.11.57)
   L-proline zwitterion + 2-oxoglutarate + dioxygen -> hydroxyproline + succinate(2-) + carbon dioxide  (mitochondrion)

1695. trans-4-hydroxy-L-proline:quinone oxidoreductase (1.5.5.3)
   hydroxyproline + ubiquinone-6 <-> L-1-pyrroline-3-hydroxy-5-carboxylate + ubiquinol-6 + H+  (mitochondrion)

1696. L-1-pyrroline-3-hydroxy-5-carboxylate:NAD+ oxidoreductase (1.2.1.88)
   L-1-pyrroline-3-hydroxy-5-carboxylate + NAD(1-) + 2 water -> erythro-4-hydroxy-L-glutamate(1-) + NADH(2-) + H+  (mitochondrion)

1697. L-erythro-4-hydroxyglutamate:2-oxoglutarate aminotransferase (2.6.1.1|2.6.1.23)
   2-oxoglutarate + erythro-4-hydroxy-L-glutamate(1-) <-> D-4-hydroxy-2-oxoglutarate(2-) + L-glutamate  (mitochondrion)

1698. 4-hydroxy-2-oxoglutarate glyoxylate-lyase (pyruvate-forming) (4.1.3.16)
   D-4-hydroxy-2-oxoglutarate(2-) <-> glyoxylate + pyruvate  (mitochondrion)

1699. L-Alanine:glyoxylate aminotransferase (2.6.1.44)
   L-alanine zwitterion + glyoxylate -> glycine zwitterion + pyruvate  (mitochondrion)

1700. glycine:lipoylprotein oxidoreductase (decarboxylating and acceptor-aminomethylating) (1.4.4.2)
   glycine zwitterion + (R)-lipoamide -> S-aminomethyldihydrolipoamide + carbon dioxide  (mitochondrion)

1701. S-aminomethyldihydrolipoylprotein:(6S)-tetrahydrofolate aminomethyltransferase (ammonia-forming) (2.1.2.10)
   S-aminomethyldihydrolipoamide + (6S)-5,6,7,8-tetrahydrofolate + H+ -> (R)-dihydrolipoamide + (6R)-5,10-methylenetetrahydrofolate(2-) + ammonium  (mitochondrion)

1702. Dihydrolipoamide:NAD+ oxidoreductase (1.8.1.4)
   (R)-dihydrolipoamide + NAD(1-) <-> H+ + (R)-lipoamide + NADH(2-)  (mitochondrion)

1703. primary alcohol:NAD+ oxidoreductase (1.1.1.1)
   2-Methylbutanal + H+ + NADH(2-) -> 2-methylbutan-1-ol + NAD(1-)  (mitochondrion)

1704. threonine dehydrogenase (1.1.1.103)
   NAD(1-) + L-threonine zwitterion -> ammonioacetone + carbon dioxide + NADH(2-) + H+  (mitochondrion)

1705. primary alcohol:NAD+ oxidoreductase (1.1.1.1)
   2-methylpropanal + H+ + NADH(2-) -> isobutanol + NAD(1-)  (mitochondrion)

1706. L-threonine:NAD+ oxidoreductase (1.1.1.103)
   NAD(1-) + L-threonine zwitterion -> L-2-amino-3-oxobutanoic acid zwitterion + H+ + NADH(2-)  (mitochondrion)

1707. D-threonine dehydrogenase (1.1.1.103)
   NADP(3-) + D-threonine <-> L-2-amino-3-oxobutanoic acid zwitterion + H+ + NADPH(4-)  (mitochondrion)

1708. primary alcohol:NAD+ oxidoreductase (1.1.1.1)
   2-Methylbutanal + H+ + NADPH(4-) -> 2-methylbutan-1-ol + NADP(3-)  (mitochondrion)

1709. (S)-Malate:NADP+ oxidoreductase(oxaloacetate-decarboxylating) (1.1.1.40)
   (S)-malate + NADP(3-) -> carbon dioxide + NADPH(4-) + pyruvate  (mitochondrion)

1710. alcohol dehydrogenase (isobutanol) (1.1.1.1)
   2-methylpropanal + H+ + NADPH(4-) -> isobutanol + NADP(3-)  (mitochondrion)

1711. Isocitrate:NADP+ oxidoreductase (decarboxylating) (1.1.1.42)
   isocitric acid + NADP(3-) -> 2-oxoglutarate + carbon dioxide + NADPH(4-)  (mitochondrion)

1712. 2-Oxoglutarate dehydrogenase complex (1.2.4.2|1.8.1.4)
   2-oxoglutarate + coenzyme A(4-) + NAD(1-) -> carbon dioxide + NADH(2-) + succinyl-CoA  (mitochondrion)

1713. alcohol dehydrogenase (1.1.1.1)
   3-methylthiopropanal + H+ + NADH(2-) -> methionol + NAD(1-)  (mitochondrion)

1714. 3-Hydroxy-2-methylpropanoate:NAD+ oxidoreductase (1.1.1.31|1.1.1.35)
   (S)-3-hydroxyisobutyrate + NAD(1-) -> H+ + (S)-methylmalonate semialdehyde + NADH(2-)  (mitochondrion)

1715. (S)-Methylmalonate semialdehyde:NAD+ oxidoreductase (CoA-propanoylating) (1.2.1.27)
   coenzyme A(4-) + (S)-methylmalonate semialdehyde + NAD(1-) -> carbon dioxide + NADH(2-) + propionyl-CoA(4-)  (mitochondrion)

1716. 1-Octanol:NAD+ oxidoreductase (1.1.1.1|1.1.1.73)
   octanal + H+ + NADH(2-) -> octan-1-ol + NAD(1-)  (mitochondrion)

1717. (2S.3S)-3-hydroxy-2-methylbutanoyl-CoA:NAD+ oxidoreductase (1.1.1.35)
   (2E)-2-methylbutenoyl-CoA + NAD(1-) + H+ <-> 2-methylacetoacetyl-CoA + NADH(2-)  (mitochondrion)

1718. 3-ketoacyl-CoA thiolase (2.3.1.16)
   2-methylacetoacetyl-CoA + coenzyme A(4-) <-> acetyl-CoA(4-) + propionyl-CoA(4-)  (mitochondrion)

1719. 3-ketoacyl-CoA thiolase (2.3.1.16)
   3-oxo-(10Z)-heptadecenoyl-CoA + coenzyme A(4-) <-> acetyl-CoA(4-) + (8Z)-pentadecenoyl-CoA  (mitochondrion)

1720. long-chain acyl-CoA dehydrogenase (1.3.8.7|1.3.8.8|1.3.8.9)
   (8Z)-pentadecenoyl-CoA + FAD(3-) + H+ -> (2E,8Z)-pentadecadienoyl-CoA + FADH2(2-)  (mitochondrion)

1721. enoyl-CoA hydratase (4.2.1.17|4.2.1.74)
   (2E,8Z)-pentadecadienoyl-CoA + water -> (R)-3-hydroxy-(8Z)-pentadecenoyl-CoA  (mitochondrion)

1722. 3-hydroxyacyl-CoA dehydrogenase (1.1.1.35|1.1.1.211)
   (R)-3-hydroxy-(8Z)-pentadecenoyl-CoA + NAD(1-) -> 3-oxo-(8Z)-pentadecenoyl-CoA + NADH(2-) + H+  (mitochondrion)

1723. 3-ketoacyl-CoA thiolase (2.3.1.16)
   3-oxo-(8Z)-pentadecenoyl-CoA + coenzyme A(4-) + 2 H+ <-> acetyl-CoA(4-) + (6Z)-tridecenoyl-CoA  (mitochondrion)

1724. long-chain acyl-CoA dehydrogenase (1.3.8.7|1.3.8.8|1.3.8.9)
   (6Z)-tridecenoyl-CoA + FAD(3-) -> (2E,6Z)-tridecadienoyl-CoA + FADH2(2-) + H+  (mitochondrion)

1725. enoyl-CoA hydratase (4.2.1.17|4.2.1.74)
   (2E,6Z)-tridecadienoyl-CoA + water + 2 H+ -> (R)-3-hydroxy-(6Z)-tridecenoyl-CoA  (mitochondrion)

1726. 3-hydroxyacyl-CoA dehydrogenase (1.1.1.35|1.1.1.211)
   (R)-3-hydroxy-(6Z)-tridecenoyl-CoA + NAD(1-) -> 3-oxo-(6Z)-tridecenoyl-CoA + NADH(2-) + 3 H+  (mitochondrion)

1727. 3-ketoacyl-CoA thiolase (2.3.1.16)
   3-oxo-(6Z)-tridecenoyl-CoA + coenzyme A(4-) <-> acetyl-CoA(4-) + (4Z)-undecenoyl-CoA  (mitochondrion)

1728. medium-chain acyl-CoA dehydrogenase (1.3.8.7|1.3.8.8)
   (4Z)-undecenoyl-CoA + FAD(3-) + H+ -> (2E,4Z)-undecadienoyl-CoA + FADH2(2-)  (mitochondrion)

1729. 2.4-dienoyl-CoA reductase (NADPH) (1.3.1.34)
   (2E,4Z)-undecadienoyl-CoA + NADPH(4-) + H+ -> (3E)-undecenoyl-CoA + NADP(3-)  (mitochondrion)

1730. Delta3-Delta2-enoyl-CoA isomerase (5.3.3.8)
   (3E)-undecenoyl-CoA <-> (2E)-undecenoyl-CoA  (mitochondrion)

1731. enoyl-CoA hydratase (4.2.1.17|4.2.1.74)
   (2E)-undecenoyl-CoA + water -> (R)-3-hydroxy-undecanoyl-CoA  (mitochondrion)

1732. 3-hydroxyacyl-CoA dehydrogenase (1.1.1.35|1.1.1.211)
   (R)-3-hydroxy-undecanoyl-CoA + NAD(1-) -> 3-oxo-undecanoyl-CoA + NADH(2-) + H+  (mitochondrion)

1733. 3-ketoacyl-CoA thiolase (2.3.1.16)
   3-oxo-undecanoyl-CoA + coenzyme A(4-) -> acetyl-CoA(4-) + nooyl-CoA  (mitochondrion)

1734. 3-ketoacyl-CoA thiolase (2.3.1.16)
   3-oxo-(4E)-undecenoyl-CoA + coenzyme A(4-) <-> acetyl-CoA(4-) + (2E)-nonenoyl-CoA + 2 H+  (mitochondrion)

1735. enoyl-CoA hydratase (4.2.1.17|4.2.1.74)
   (2E)-nonenoyl-CoA + water -> (R)-3-hydroxy-nooyl-CoA  (mitochondrion)

1736. 3-hydroxyacyl-CoA dehydrogenase (1.1.1.35|1.1.1.211)
   (R)-3-hydroxy-nooyl-CoA + NAD(1-) -> 3-oxo-nooyl-CoA + NADH(2-) + H+  (mitochondrion)

1737. 3-ketoacyl-CoA thiolase (2.3.1.16)
   3-oxo-nooyl-CoA + coenzyme A(4-) -> acetyl-CoA(4-) + heptanoyl-CoA  (mitochondrion)

1738. 3-ketoacyl-CoA thiolase (2.3.1.16)
   coenzyme A(4-) + 3-oxoadipyl-CoA(5-) <-> acetyl-CoA(4-) + succinyl-CoA  (mitochondrion)

1739. [acyl-carrier-protein] S-acetyltransferase (2.3.1.38)
   holo-[acp] + acetyl-CoA(4-) <-> acetyl-[acp] + coenzyme A(4-) + H+  (mitochondrion)

1740. fatty-acyl-CoA synthase (2.3.1.41|2.3.1.85|2.3.1.86|2.3.1.179|2.3.1.-)
   acetyl-[acp] + H+ + malonyl-[acp] -> holo-[acp] + acetoacetyl-[acp] + carbon dioxide  (mitochondrion)

1741. [acyl-carrier-protein] S-acyltransferase (3.1.38|2.3.1.85|2.3.1.86|2.3.1.-)
   butyryl-[acp] + coenzyme A(4-) <-> holo-[acp] + butyryl-CoA(4-)  (mitochondrion)

1742. [acyl-carrier-protein] S-acyltransferase (2.3.1.38|2.3.1.39)
   decanoyl-[acp] + coenzyme A(4-) <-> holo-[acp] + decanoyl-CoA  (mitochondrion)

1743. [acyl-carrier-protein] S-acyltransferase (2.3.1.38|2.3.1.39)
   dodecanoyl-[acp] + coenzyme A(4-) <-> holo-[acp] + dodecanoyl-CoA  (mitochondrion)

1744. [acyl-carrier-protein] S-acyltransferase (2.3.1.38|2.3.1.39)
   palmitoyl-[acp] + coenzyme A(4-) <-> holo-[acp] + palmitoyl-CoA(4-)  (mitochondrion)

1745. [acyl-carrier-protein] S-acyltransferase (2.3.1.38|2.3.1.39)
   hexanoyl-[acp] + coenzyme A(4-) <-> holo-[acp] + hexanoyl-CoA(4-)  (mitochondrion)

1746. [acyl-carrier-protein] S-acyltransferase (2.3.1.38|2.3.1.39)
   octanoyl-[acp] + coenzyme A(4-) <-> holo-[acp] + octanoyl-CoA(4-)  (mitochondrion)

1747. [acyl-carrier-protein] S-acyltransferase (2.3.1.38|2.3.1.39)
   stearoyl-[acp] + coenzyme A(4-) <-> holo-[acp] + stearoyl-CoA(4-)  (mitochondrion)

1748. [acyl-carrier-protein] S-acyltransferase (2.3.1.38|2.3.1.39)
   tetradecanoyl-[acp] + coenzyme A(4-) <-> holo-[acp] + myristoyl-CoA(4-)  (mitochondrion)

1749. Malonyl-CoA:[acyl-carrier-protein] S-malonyltransferase (2.3.1.39|2.3.1.85|2.3.1.86|2.3.1.-)
   holo-[acp] + malonyl-CoA(5-) <-> coenzyme A(4-) + malonyl-[acp]  (mitochondrion)

1750. 3-methyl-2-oxobutanoate:NAD+ oxidoreductase (CoA-mehtylpropanoylating) (1.2.1.25)
   3-methyl-2-oxobutanoate + coenzyme A(4-) + NAD(1-) -> carbon dioxide + isobutyryl-CoA(4-) + NADH(2-)  (mitochondrion)

1751. (1.3.8.1|1.3.8.7|1.3.99.12|1.3.99.-)
   FAD(3-) + H+ + isobutyryl-CoA(4-) <-> methacrylyl-CoA(4-) + FADH2(2-)  (mitochondrion)

1752. enoyl-CoA hydratase (4.2.1.17|4.2.1.74)
   methacrylyl-CoA(4-) + water -> (S)-3-hydroxyisobutyryl-CoA(4-)  (mitochondrion)

1753. (S)-3-Hydroxyisobutyryl-CoA hydrolase (3.1.2.4)
   water + (S)-3-hydroxyisobutyryl-CoA(4-) <-> (S)-3-hydroxyisobutyrate + coenzyme A(4-) + H+  (mitochondrion)

1754. (S)-3-methyl-2-oxopentanoate:NAD+ 2-oxidoreductase (CoA-methylbutanoylating)(1.2.1.25)
   (S)-3-methyl-2-oxopentanoate + coenzyme A(4-) + NAD(1-) -> 2-methylbutanoyl-CoA(4-) + carbon dioxide + NADH(2-) + 2 H+  (mitochondrion)

1755. (S)-2-methylbutanoyl-CoA:acceptor 2,3-oxidoreductase (1.3.8.1|1.3.8.7|1.3.99.12)
   2-methylbutanoyl-CoA(4-) + FAD(3-) -> (2E)-2-methylbutenoyl-CoA + H+ + FADH2(2-)  (mitochondrion)

1756. enoyl-CoA hydratase (4.2.1.17|4.2.1.74)
   (2E)-2-methylbutenoyl-CoA + water -> (2E)-2-methylbutenoyl-CoA + 2 H+  (mitochondrion)

1757. (2E)-2-methylbutenoyl-CoA transport
   (2E)-2-methylbutenoyl-CoA <-> 2-methylbutyrate  (mitochondrion)

1758. Electron-transferring-flavoprotein:ubiquinone oxidoreductase (1.5.5.1)
   FADH2(2-) + ubiquinone-6 <-> FAD(3-) + H+ + ubiquinol-6  (mitochondrion)

1759. sn-glycerol 3-phosphate:ubiquinone oxidoreductase (1.1.5.3)
   sn-glycerol 3-phosphate(2-) + FAD(3-) + H+ -> glycerone phosphate + FADH2(2-)  (mitochondrion)

1760. sn-Glycerol-3-phosphate:NAD+ 2-oxidoreductase (1.1.1.8|1.1.1.94)
   glycerone phosphate + H+ + NADH(2-) -> sn-glycerol 3-phosphate(2-) + NAD(1-)  (mitochondrion)

1761. CDP-diacylglycerol:sn-glycerol-3-phosphate 3-phosphatidyltransferase (2.7.8.5)
   CDP-diacylglycerol(2-) + sn-glycerol 3-phosphate(2-) -> CMP(2-) + 1-(3-sn-phosphatidyl)-sn-glycerol 3-phosphate + H+  (mitochondrion)

1762. Phosphatidylglycerophosphate phosphohydrolase (3.1.3.27)
   water + 1-(3-sn-phosphatidyl)-sn-glycerol 3-phosphate -> phosphatidylglycerol(1-) + hydrogenphosphate  (mitochondrion)

1763. (2.7.8.-)
   CDP-diacylglycerol(2-) + phosphatidylglycerol(1-) -> cardiolipin(2-) + CMP(2-) + H+  (mitochondrion)

1764. (3.1.1.-)
   cardiolipin(2-) + water + 2 H+ -> fatty acid + 2-monolysocardiolipin  (mitochondrion)

1765. (2.3.1.-)
   2-monolysocardiolipin + acyl-CoA -> cardiolipin(2-) + coenzyme A(4-)  (mitochondrion)

1766. artificial
   cardiolipin(2-) + 2 H+ -> 1.3746 cardiolipin 1 g (monounsaturated)  (mitochondrion)

1767. pyruvate:NAD+ 2-oxidoreductase (CoA-acetylating) (1.2.4.1|1.8.1.4|2.3.1.12)
   coenzyme A(4-) + NAD(1-) + pyruvate -> acetyl-CoA(4-) + carbon dioxide + NADH(2-)  (mitochondrion)

1768. acetyl-CoA:acetyl-CoA C-acetyltransferase (2.3.1.9)
   2 acetyl-CoA(4-) <-> acetoacetyl-CoA(4-) + coenzyme A(4-)  (mitochondrion)

1769. acetyl-CoA:acetoacetyl-CoA C-acetyltransferase (thioester-hydrolysing. carboxymethyl-forming) (2.3.3.10)
   acetoacetyl-CoA(4-) + acetyl-CoA(4-) + water -> coenzyme A(4-) + H+ + (S)-3-hydroxy-3-methylglutaryl-CoA  (mitochondrion)

1770. succinyl-CoA:3-hydroxy-3-methylglutarate CoA-transferase (2.8.3.13)
   3-hydroxy-3-methylglutarate + succinyl-CoA <-> (S)-3-hydroxy-3-methylglutaryl-CoA + succinate(2-) + 2 H+  (mitochondrion)

1771. (S)-3-Hydroxy-3-methylglutaryl-CoA hydrolase (3.1.2.5)
   (S)-3-hydroxy-3-methylglutaryl-CoA + water + H+ -> 3-hydroxy-3-methylglutarate + coenzyme A(4-)  (mitochondrion)

1772. 4-methyl-2-oxopentanoate:ferredoxin oxidoreductase (decarboxylating) (1.2.7.7)
   4-methyl-2-oxopentanoate + coenzyme A(4-) + NADP(3-) -> isovaleryl-CoA(4-) + NADPH(4-) + carbon dioxide  (mitochondrion)

1773. isovaleryl-CoA dehydrogenase
   isovaleryl-CoA(4-) + FAD(3-) + H+ -> (2E)-3-methylbutenoyl-CoA + FADH2(2-)  (mitochondrion)

1774. 3-Methylcrotonoyl-CoA:carbon-dioxide ligase (ADP-forming) (6.4.1.4)
   (2E)-3-methylbutenoyl-CoA + ATP(4-) + hydrogencarbonate -> trans-3-methylglutaconyl-CoA(5-) + ADP(3-) + H+ + hydrogenphosphate  (mitochondrion)

1775. (S)-3-Hydroxy-3-methylglutaryl-CoA hydro-lyase (trans-3-methylglutaconyl-CoA-forming) (4.2.1.18)
   (S)-3-hydroxy-3-methylglutaryl-CoA <-> trans-3-methylglutaconyl-CoA(5-) + water  (mitochondrion)

1776. ATP:dTMP phosphotransferase (2.7.4.9|2.7.4.12)
   ATP(4-) + dTMP(2-) <-> ADP(3-) + dTDP(3-)  (mitochondrion)

1777. Succinate:CoA ligase (ADP-forming) (6.2.1.5)
   ADP(3-) + hydrogenphosphate + succinyl-CoA <-> ATP(4-) + coenzyme A(4-) + succinate(2-)  (mitochondrion)

1778. ATP:1.2-diacylglycerol 3-phosphotransferase (2.7.1.107)
   1,2-diacyl-sn-glycerol + ATP(4-) -> ADP(3-) + H+ + phosphatidate  (mitochondrion)

1779. (7.2.2.19|7.1.2.2|7.1.2.1)
   ADP(3-) + 3 H+ + hydrogenphosphate -> ATP(4-) + water + 2 H+  (mitochondrion)

1780. ATP:deoxyuridine 5'-phosphotransferase (2.7.1.21)
   ATP(4-) + 2'-deoxyuridine -> ADP(3-) + dUMP(2-) + H+  (mitochondrion)

1781. ATP:dUMP phosphotransferase (2.7.4.4|2.7.4.9)
   ATP(4-) + dUMP(2-) -> ADP(3-) + dUDP(3-)  (mitochondrion)

1782. ATP:thymidine 5'-phosphotransferase (2.7.1.21)
   ATP(4-) + thymidine -> ADP(3-) + dTMP(2-) + H+  (mitochondrion)

1783. ATP:NAD+ 2'-phosphotransferase (2.7.1.23)
   ATP(4-) + NAD(1-) -> ADP(3-) + H+ + NADP(3-)  (mitochondrion)

1784. succinate-semialdehyde:NADP+ oxidoreductase (1.2.1.16|1.2.1.79)
   water + NADP(3-) + succinicate semialdehyde(1-) -> 2 H+ + NADPH(4-) + succinate(2-)  (mitochondrion)

1785. 3-oxoacyl-[acyl-carrier-protein] reductase (1.1.1.100)
   3-oxo-decanoyl-[acp] + NADPH(4-) + H+ -> (R)-3-hydroxy-decanoyl-[acp] + NADP(3-)  (mitochondrion)

1786. enoyl-CoA hydratase (4.2.1.-|2.3.1.-)
   (R)-3-hydroxy-decanoyl-[acp] + 2 H+ -> water + (2E)-decenoyl-[acp]  (mitochondrion)

1787. enoyl-[acyl-carrier-protein] reductase (NADPH) (1.3.1.10|1.3.1.39|1.3.1.104)
   NADPH(4-) + (2E)-decenoyl-[acp] -> H+ + NADP(3-) + decanoyl-[acp]  (mitochondrion)

1788. Decanoyl-[acyl-carrier protein]:malonyl-[acyl-carrier-protein] C-acyltransferase (decarboxylating) (2.3.1.41)
   decanoyl-[acp] + malonyl-[acp] -> 3-oxo-dodecanoyl-[acp] + holo-[acp] + carbon dioxide + H+  (mitochondrion)

1789. 3-oxoacyl-[acyl-carrier-protein] reductase (1.1.1.100)
   3-oxo-dodecanoyl-[acp] + NADPH(4-) -> (R)-3-hydroxy-dodecanoyl-[acp] + 2 H+ + NADP(3-)  (mitochondrion)

1790. enoyl-CoA hydratase (4.2.1.-|2.3.1.-)
   (R)-3-hydroxy-dodecanoyl-[acp] + 2 H+ -> water + (2E)-dodecenoyl-[acp]  (mitochondrion)

1791. enoyl-[acyl-carrier-protein] reductase (NADPH) (1.3.1.10|1.3.1.39|1.3.1.104)
   NADPH(4-) + (2E)-dodecenoyl-[acp] -> H+ + NADP(3-) + dodecanoyl-[acp]  (mitochondrion)

1792. dodecanoyl-[acyl-carrier-protein]:malonyl-[acyl-carrier-protein] C-acyltransferase (decarboxylating) (2.3.1.41)
   dodecanoyl-[acp] + malonyl-[acp] -> 3-oxo-tetradecanoyl-[acp] + holo-[acp] + carbon dioxide + 3 H+  (mitochondrion)

1793. 3-oxoacyl-[acyl-carrier-protein] reductase (1.1.1.100)
   3-oxo-tetradecanoyl-[acp] + NADPH(4-) -> (R)-3-hydroxy-tetradecanoyl-[acp] + H+ + NADP(3-)  (mitochondrion)

1794. enoyl-CoA hydratase (4.2.1.-|2.3.1.-)
   (R)-3-hydroxy-tetradecanoyl-[acp] + 4 H+ -> water + (2E)-tetradecenoyl-[acp]  (mitochondrion)

1795. enoyl-[acyl-carrier-protein] reductase (NADPH) (1.3.1.10|1.3.1.39|1.3.1.104)
   NADPH(4-) + (2E)-tetradecenoyl-[acp] -> H+ + NADP(3-) + tetradecanoyl-[acp]  (mitochondrion)

1796. Benzaldehyde:NAD+ oxidoreductase (1.2.1.28)
   benzaldehyde + water + NADP(3-) -> benzoate(1-) + 2 H+ + NADPH(4-)  (mitochondrion)

1797. 3-oxoacyl-[acyl-carrier-protein] reductase (1.1.1.100)
   3-oxo-hexadecanoyl-[acp] + NADPH(4-) -> (R)-3-hydroxy-palmitoyl-[acp] + 3 H+ + NADP(3-)  (mitochondrion)

1798. enoyl-CoA hydratase (4.2.1.-|2.3.1.-)
   (R)-3-hydroxy-palmitoyl-[acp] + 2 H+ -> water + (2E)-hexadecenoyl-[acp]  (mitochondrion)

1799. enoyl-[acyl-carrier-protein] reductase (NADPH) (1.3.1.10|1.3.1.39|1.3.1.104)
   NADPH(4-) + (2E)-hexadecenoyl-[acp] -> H+ + NADP(3-) + palmitoyl-[acp]  (mitochondrion)

1800. beta-ketoacyl synthetase (2.3.1.41)
   palmitoyl-[acp] + malonyl-[acp] -> 3-oxo-stearoyl-[acp] + holo-[acp] + carbon dioxide + H+  (mitochondrion)

1801. 3-oxoacyl-[acyl-carrier-protein] reductase (1.1.1.100)
   3-oxo-stearoyl-[acp] + NADPH(4-) -> (R)-3-hydroxy-stearoyl-[acp] + H+ + NADP(3-)  (mitochondrion)

1802. enoyl-CoA hydratase (4.2.1.-|2.3.1.-)
   (R)-3-hydroxy-stearoyl-[acp] + 2 H+ -> water + (2E)-octadecenoyl-[acp]  (mitochondrion)

1803. enoyl-[acyl-carrier-protein] reductase (NADPH) (1.3.1.10|1.3.1.39|1.3.1.104)
   NADPH(4-) + (2E)-octadecenoyl-[acp] -> H+ + NADP(3-) + stearoyl-[acp]  (mitochondrion)

1804. 2.5-dioxopentanoate:NADP+ 5-oxidoreductase (1.2.1.3|1.2.1.26)
   2,5-dioxopentanoate + NADP(3-) + water -> 2-oxoglutarate + NADPH(4-) + 2 H+  (mitochondrion)

1805. L-glutamate:NADP+ oxidoreductase (deaminating) (1.4.1.3|1.4.1.4|1.4.1.13)
   2-oxoglutarate + H+ + NADPH(4-) + ammonium -> L-glutamate + water + NADP(3-)  (mitochondrion)

1806. L-Phenylalanine:2-oxoglutarate aminotransferase (2.6.1.1|2.6.1.5|2.6.1.9|2.6.1.57)
   L-glutamate + keto-phenylpyruvate <-> 2-oxoglutarate + L-phenylalanine zwitterion  (mitochondrion)

1807. N6-(L-1.3-Dicarboxypropyl)-L-lysine:NADP+ oxidoreductase (L-lysine-forming) (1.5.1.8)
   2-oxoglutarate + H+ + L-lysinium + NADPH(4-) -> water + NADP(3-) + L-saccharopinate  (mitochondrion)

1808. Acetaldehyde:NADP+ oxidoreductase(1.2.1.4|1.2.1.5|1.2.1.-)
   acetaldehyde + water + NADP(3-) -> acetate + 2 H+ + NADPH(4-)  (mitochondrion)

1809. 3-oxoacyl-[acyl-carrier-protein] reductase (1.1.1.100)
   3-oxo-hexanoyl-[acp] + NADPH(4-) + H+ -> (R)-3-hydroxy-hexanoyl-[acp] + NADP(3-)  (mitochondrion)

1810. 3-hydroxyacyl-[acyl-carrier-protein] dehydratase (4.2.1.59)
   (R)-3-hydroxy-hexanoyl-[acp] + 2 H+ -> water + (2E)-hexenoyl-[acp]  (mitochondrion)

1811. enoyl-[acyl-carrier-protein] reductase (NADPH) (1.3.1.10|1.3.1.39|1.3.1.104)
   NADPH(4-) + (2E)-hexenoyl-[acp] -> H+ + hexanoyl-[acp] + NADP(3-)  (mitochondrion)

1812. beta-ketoacyl synthetase (2.3.1.41)
   hexanoyl-[acp] + malonyl-[acp] -> 3-oxo-octanoyl-[acp] + holo-[acp] + carbon dioxide + 3 H+  (mitochondrion)

1813. 3-oxoacyl-[acyl-carrier-protein] reductase (1.1.1.100)
   3-oxo-octanoyl-[acp] + NADPH(4-) + H+ -> (R)-3-hydroxy-octanoyl-[acp] + NADP(3-)  (mitochondrion)

1814. 3-hydroxyacyl-[acyl-carrier-protein] dehydratase (4.2.1.59)
   (R)-3-hydroxy-octanoyl-[acp] + 2 H+ -> water + (2E)-octenoyl-[acp]  (mitochondrion)

1815. enoyl-[acyl-carrier-protein] reductase (NADPH) (1.3.1.10|1.3.1.39|1.3.1.104)
   NADPH(4-) + (2E)-octenoyl-[acp] -> H+ + NADP(3-) + octanoyl-[acp]  (mitochondrion)

1816. 6-oxohexanoate:NADP+ oxidoreductase (1.2.1.4|1.2.1.63)
   6-oxohexanoate(1-) + water + NADP(3-) -> adipate(2-) + 2 H+ + NADPH(4-)  (mitochondrion)

1817. Succinate--adipate CoA-transferase
   adipate(2-) + succinyl-CoA <-> adipoyl-CoA(5-) + succinate(2-)  (mitochondrion)

1818. short-chain acyl-CoA dehydrogenase (1.3.8.1)
   adipoyl-CoA(5-) + FAD(3-) + 2 H+ -> FADH2(2-) + 5-carboxy-(2E)-pentenoyl-CoA  (mitochondrion)

1819. enoyl-CoA hydratase (4.2.1.17)
   5-carboxy-(2E)-pentenoyl-CoA + water -> (R)-3-hydroxy-5-carboxy-pentanoyl-CoA + H+  (mitochondrion)

1820. 3-hydroxyacyl-CoA dehydrogenase (1.1.1.35|1.1.1.211)
   (R)-3-hydroxy-5-carboxy-pentanoyl-CoA + NAD(1-) -> 3-oxoadipyl-CoA(5-) + NADH(2-) + H+  (mitochondrion)

1821. (S)-malate:NAD+ oxidoreductase (1.1.1.37|1.1.1.299)
   (S)-malate + NAD(1-) <-> H+ + NADH(2-) + oxaloacetate(2-)  (mitochondrion)

1822. Ribitol:NAD+ 2-oxidoreductase (1.1.1.56)
   NAD(1-) + D-ribitol <-> H+ + NADH(2-) + D-ribulose  (mitochondrion)

1823. 3-hydroxypropanoate:NAD+ oxidoreductase (1.1.1.59)
   3-hydroxypropionate + NAD(1-) <-> malonate semialdehyde + NADH(2-)  (mitochondrion)

1824. 3-hydroxypropionate:NADP+ oxidoreductase (1.1.1.298)
   malonate semialdehyde + NADPH(4-) -> 3-hydroxypropionate + NADP(3-)  (mitochondrion)

1825. 3-hydroxypropionate:CoA ligase (AMP-forming) (6.2.1.36)
   3-hydroxypropionate + ATP(4-) + coenzyme A(4-) -> 3-hydroxypropanoyl-CoA(4-) + AMP(2-) + diphosphate(3-)  (mitochondrion)

1826. (3.1.2.4)
   3-hydroxypropanoyl-CoA(4-) + water -> 3-hydroxypropionate + coenzyme A(4-) + H+  (mitochondrion)

1827. 3-ketoacyl-CoA thiolase (2.3.1.16)
   3-oxo-(9Z)-tetradecenoyl-CoA + coenzyme A(4-) -> acetyl-CoA(4-) + (7Z)-dodecenoyl-CoA  (mitochondrion)

1828. medium-chain acyl-CoA dehydrogenase (1.3.8.8|1.3.8.7)
   (7Z)-dodecenoyl-CoA + FAD(3-) -> (2E,7Z)-dodecadienoyl-CoA + FADH2(2-) + H+  (mitochondrion)

1829. enoyl-CoA hydratase (4.2.1.17|4.2.1.74)
   (2E,7Z)-dodecadienoyl-CoA + water -> (R)-3-hydroxy-(7Z)-dodecenoyl-CoA  (mitochondrion)

1830. 3-hydroxyacyl-CoA dehydrogenase (1.1.1.35|1.1.1.211)
   (R)-3-hydroxy-(7Z)-dodecenoyl-CoA + NAD(1-) -> 3-oxo-(7Z)-dodecenoyl-CoA + H+ + NADH(2-)  (mitochondrion)

1831. 3-ketoacyl-CoA thiolase (2.3.1.16)
   3-oxo-(7Z)-dodecenoyl-CoA + coenzyme A(4-) + 2 H+ -> acetyl-CoA(4-) + (5Z)-decenoyl-CoA  (mitochondrion)

1832. medium-chain acyl-CoA dehydrogenase (1.3.8.8|1.3.8.7)
   (5Z)-decenoyl-CoA + FAD(3-) -> (2E,5Z)-decadienoyl-CoA + FADH2(2-) + H+  (mitochondrion)

1833. enoyl-CoA hydratase (4.2.1.17|4.2.1.74)
   (2E,5Z)-decadienoyl-CoA + water + 2 H+ -> (R)-3-hydroxy-(5Z)-decenoyl-CoA  (mitochondrion)

1834. 3-hydroxyacyl-CoA dehydrogenase (1.1.1.35|1.1.1.211)
   (R)-3-hydroxy-(5Z)-decenoyl-CoA + NAD(1-) -> 3-oxo-(5Z)-decenoyl-CoA + 3 H+ + NADH(2-)  (mitochondrion)

1835. 3-ketoacyl-CoA thiolase (2.3.1.16)
   3-oxo-(5Z)-decenoyl-CoA + coenzyme A(4-) -> acetyl-CoA(4-) + (3Z)-octenoyl-CoA  (mitochondrion)

1836. palmitoyl-CoA hydrolase (3.1.2.2|3.1.2.22)
   (3Z)-octenoyl-CoA + water -> (3Z)-octenoate + coenzyme A(4-) + H+  (mitochondrion)

1837. long-chain-fatty-acid:CoA ligase (AMP-forming) (6.2.1.3)
   ATP(4-) + coenzyme A(4-) + (3Z)-octenoate -> AMP(2-) + (3Z)-octenoyl-CoA + diphosphate(3-)  (mitochondrion)

1838. Delta3-Delta2-enoyl-CoA isomerase (5.3.3.8)
   (3Z)-octenoyl-CoA <-> (2E)-octenoyl-CoA  (mitochondrion)

1839. enoyl-CoA hydratase (4.2.1.17|4.2.1.74)
   (2E)-octenoyl-CoA + water + 2 H+ -> (R)-3-hydroxy-octanoyl-CoA  (mitochondrion)

1840. 3-hydroxyacyl-CoA dehydrogenase (1.1.1.35|1.1.1.211)
   (R)-3-hydroxy-octanoyl-CoA + NAD(1-) -> 3-oxo-octanoyl-CoA + 3 H+ + NADH(2-)  (mitochondrion)

1841. 3-ketoacyl-CoA thiolase (2.3.1.16)
   3-oxo-octanoyl-CoA + coenzyme A(4-) -> acetyl-CoA(4-) + hexanoyl-CoA(4-)  (mitochondrion)

1842. acetyl-CoA:oxaloacetate C-acetyltransferase (thioester-hydrolysing) (2.3.3.1|2.3.3.3|2.3.3.16)
   acetyl-CoA(4-) + water + oxaloacetate(2-) -> citrate(3-) + coenzyme A(4-) + H+  (mitochondrion)

1843. citrate hydro-lyase (cis-aconitate-forming) (4.2.1.3)
   citrate(3-) <-> cis-aconitate(3-) + water  (mitochondrion)

1844. isocitrate hydro-lyase (cis-aconitate-forming) (4.2.1.3)
   cis-aconitate(3-) + water <-> isocitric acid  (mitochondrion)

1845. isocitrate:NAD+ oxidoreductase (decarboxylating) (1.1.1.41|1.1.1.286)
   isocitric acid + NAD(1-) -> 2-oxoglutarate + carbon dioxide + NADH(2-)  (mitochondrion)

1846. acetyl-CoA:2-oxoglutarate C-acetyltransferase (thioester-hydrolysing. carboxymethyl forming) (2.3.3.14)
   acetyl-CoA(4-) + 2-oxoglutarate + water -> coenzyme A(4-) + H+ + (2R)-homocitrate(3-)  (mitochondrion)

1847. 3-ketoacyl-CoA thiolase (2.3.1.16)
   3-oxo-(5Z)-dodecenoyl-CoA + coenzyme A(4-) -> acetyl-CoA(4-) + (3Z)-decenoyl-CoA  (mitochondrion)

1848. Delta3-Delta2-enoyl-CoA isomerase (5.3.3.8)
   (3Z)-decenoyl-CoA <-> (2E)-decenoyl-CoA  (mitochondrion)

1849. enoyl-CoA hydratase (4.2.1.17|4.2.1.74)
   (2E)-decenoyl-CoA + water -> (R)-3-hydroxy-decanoyl-CoA  (mitochondrion)

1850. 3-hydroxyacyl-CoA dehydrogenase (1.1.1.35|1.1.1.211)
   (R)-3-hydroxy-decanoyl-CoA + NAD(1-) -> 3-oxo-decanoyl-CoA + H+ + NADH(2-)  (mitochondrion)

1851. 3-ketoacyl-CoA thiolase (2.3.1.16)
   3-oxo-decanoyl-CoA + coenzyme A(4-) -> acetyl-CoA(4-) + octanoyl-CoA(4-)  (mitochondrion)

1852. acetyl-CoA:3-methyl-2-oxobutanoate C-acetyltransferase (thioester-hydrolysing. carboxymethyl-forming);3-Carboxy-3-hydroxy-4-methylpentanoate 3-methyl-2-oxobutanoate-lyase (CoA-acetylating) (2.3.3.13)
   3-methyl-2-oxobutanoate + acetyl-CoA(4-) + water -> 3-Carboxy-3-hydroxy-4-methylpentanoate + coenzyme A(4-)  (mitochondrion)

1853. 3-ketoacyl-CoA thiolase (2.3.1.16)
   3-oxo-(9Z,12Z,15Z)-alpha-Linolenoyl-CoA + coenzyme A(4-) -> (7Z,10Z,13Z)-hexadecatrienoyl-CoA + acetyl-CoA(4-)  (mitochondrion)

1854. long-chain acyl-CoA dehydrogenase (1.3.8.8|1.3.8.7|1.3.8.9)
   (7Z,10Z,13Z)-hexadecatrienoyl-CoA + FAD(3-) -> (2E,7Z,10Z,13Z)-hexadecatetraenoyl-CoA + FADH2(2-) + H+  (mitochondrion)

1855. enoyl-CoA hydratase (4.2.1.17|4.2.1.74)
   (2E,7Z,10Z,13Z)-hexadecatetraenoyl-CoA + water -> (R)-3-hydroxy-(7Z,10Z,13Z)-hexadecatrienoyl-CoA  (mitochondrion)

1856. 3-hydroxyacyl-CoA dehydrogenase (1.1.1.35|1.1.1.211)
   (R)-3-hydroxy-(7Z,10Z,13Z)-hexadecatrienoyl-CoA + NAD(1-) -> 3-oxo-(7Z,10Z,13Z)-hexadecatrienoyl-CoA + H+ + NADH(2-)  (mitochondrion)

1857. 3-ketoacyl-CoA thiolase (2.3.1.16)
   3-oxo-(7Z,10Z,13Z)-hexadecatrienoyl-CoA + coenzyme A(4-) -> (5Z,8Z,11Z)-tetradecatrienoyl-CoA + acetyl-CoA(4-)  (mitochondrion)

1858. long-chain acyl-CoA dehydrogenase (1.3.8.8|1.3.8.7|1.3.8.9)
   (5Z,8Z,11Z)-tetradecatrienoyl-CoA + FAD(3-) -> (2E,5Z,8Z,11Z)-tetradecatetraenoyl-CoA + FADH2(2-) + H+  (mitochondrion)

1859. enoyl-CoA hydratase (4.2.1.17|4.2.1.74)
   (2E,5Z,8Z,11Z)-tetradecatetraenoyl-CoA + water -> (R)-3-hydroxy-(5Z,8Z,11Z)-tetradecatrienoyl-CoA  (mitochondrion)

1860. 3-hydroxyacyl-CoA dehydrogenase (1.1.1.35|1.1.1.211)
   (R)-3-hydroxy-(5Z,8Z,11Z)-tetradecatrienoyl-CoA + NAD(1-) -> 3-oxo-(5Z,8Z,11Z)-tetradecatrienoyl-CoA + NADH(2-)  (mitochondrion)

1861. 3-ketoacyl-CoA thiolase (2.3.1.16)
   3-oxo-(5Z,8Z,11Z)-tetradecatrienoyl-CoA + coenzyme A(4-) -> acetyl-CoA(4-) + (3Z,6Z,9Z)-dodecatrienoyl-CoA  (mitochondrion)

1862. Delta3-Delta2-enoyl-CoA isomerase (5.3.3.8)
   (3Z,6Z,9Z)-dodecatrienoyl-CoA <-> (2E,6Z,9Z)-dodecatrienoyl-CoA  (mitochondrion)

1863. enoyl-CoA hydratase (4.2.1.17|4.2.1.74)
   (2E,6Z,9Z)-dodecatrienoyl-CoA + water -> (R)-3-hydroxy-(6Z,9Z)-dodecadienoyl-CoA  (mitochondrion)

1864. 3-hydroxyacyl-CoA dehydrogenase (1.1.1.35|1.1.1.211)
   (R)-3-hydroxy-(6Z,9Z)-dodecadienoyl-CoA + NAD(1-) + H+ -> 3-oxo-(6Z,9Z)-dodecadienoyl-CoA + NADH(2-)  (mitochondrion)

1865. 3-ketoacyl-CoA thiolase (2.3.1.16)
   3-oxo-(6Z,9Z)-dodecadienoyl-CoA + coenzyme A(4-) -> acetyl-CoA(4-) + (4Z,7Z)-decadienoyl-CoA  (mitochondrion)

1866. medium-chain acyl-CoA dehydrogenase (1.3.8.8|1.3.8.7|1.3.8.9)
   (4Z,7Z)-decadienoyl-CoA + FAD(3-) -> (2E,4Z,7Z)-decatrienoyl-CoA + FADH2(2-) + H+  (mitochondrion)

1867. 2.4-dienoyl-CoA reductase (NADPH) (1.3.1.34)
   (2E,4Z,7Z)-decatrienoyl-CoA + NADPH(4-) + H+ -> (3E,7Z)-decadienoyl-CoA + NADP(3-)  (mitochondrion)

1868. Delta3-Delta2-enoyl-CoA isomerase (5.3.3.8)
   (3E,7Z)-decadienoyl-CoA <-> (2E,7Z)-decadienoyl-CoA  (mitochondrion)

1869. enoyl-CoA hydratase (4.2.1.17|4.2.1.74)
   (2E,7Z)-decadienoyl-CoA + water -> (R)-3-hydroxy-(7Z)-decenoyl-CoA  (mitochondrion)

1870. 3-hydroxyacyl-CoA dehydrogenase (1.1.1.35|1.1.1.211)
   (R)-3-hydroxy-(7Z)-decenoyl-CoA + NAD(1-) -> 3-oxo-(7Z)-decenoyl-CoA + H+ + NADH(2-)  (mitochondrion)

1871. 3-ketoacyl-CoA thiolase (2.3.1.16)
   3-oxo-(7Z)-decenoyl-CoA + coenzyme A(4-) -> acetyl-CoA(4-) + (5Z)-octenoyl-CoA + 2 H+  (mitochondrion)

1872. medium-chain acyl-CoA dehydrogenase (1.3.8.8|1.3.8.7)
   (5Z)-octenoyl-CoA + FAD(3-) + H+ -> (2E,5Z)-octadienoyl-CoA + FADH2(2-)  (mitochondrion)

1873. enoyl-CoA hydratase (4.2.1.17|4.2.1.74)
   (2E,5Z)-octadienoyl-CoA + water + 2 H+ -> (R)-3-hydroxy-(5Z)-octenoyl-CoA  (mitochondrion)

1874. 3-hydroxyacyl-CoA dehydrogenase (1.1.1.35|1.1.1.211)
   (R)-3-hydroxy-(5Z)-octenoyl-CoA + NAD(1-) -> 3-oxo-(5Z)-octenoyl-CoA + 3 H+ + NADH(2-)  (mitochondrion)

1875. 3-ketoacyl-CoA thiolase (2.3.1.16)
   3-oxo-(5Z)-octenoyl-CoA + coenzyme A(4-) -> acetyl-CoA(4-) + (3Z)-hexenoyl-CoA  (mitochondrion)

1876. Delta3-Delta2-enoyl-CoA isomerase (5.3.3.8)
   (3Z)-hexenoyl-CoA <-> (2E)-hexenoyl-CoA  (mitochondrion)

1877. enoyl-CoA hydratase (4.2.1.17|4.2.1.74)
   (2E)-hexenoyl-CoA + water -> (R)-3-hydroxy-hexanoyl-CoA  (mitochondrion)

1878. 3-hydroxyacyl-CoA dehydrogenase (1.1.1.35|1.1.1.211)
   (R)-3-hydroxy-hexanoyl-CoA + NAD(1-) -> 3-oxo-hexanoyl-CoA + H+ + NADH(2-)  (mitochondrion)

1879. 3-ketoacyl-CoA thiolase (2.3.1.16)
   3-oxo-hexanoyl-CoA + coenzyme A(4-) -> acetyl-CoA(4-) + butyryl-CoA(4-)  (mitochondrion)

1880. acetyl-CoA hydrolase (3.1.2.1)
   water + acetyl-CoA(4-) -> acetate + coenzyme A(4-) + H+  (mitochondrion)

1881. 3-ketoacyl-CoA thiolase (2.3.1.16)
   3-oxo-(8Z,11Z)-tetradecadienoyl-CoA + coenzyme A(4-) -> acetyl-CoA(4-) + (6Z,9Z)-dodecadienoyl-CoA + 2 H+  (mitochondrion)

1882. medium-chain acyl-CoA dehydrogenase (1.3.8.8|1.3.8.7|1.3.8.9)
   (6Z,9Z)-dodecadienoyl-CoA + FAD(3-) -> (2E,6Z,9Z)-dodecatrienoyl-CoA + FADH2(2-) + H+  (mitochondrion)

1883. succinate:FAD+ oxidoreductase (1.3.1.6)
   fumarate(2-) + FADH2(2-) -> H+ + FAD(3-) + succinate(2-)  (mitochondrion)

1884. short-chain acyl-CoA dehydrogenase (1.3.8.1)
   pentanoyl-CoA(4-) + FAD(3-) + H+ -> (2E)-pentenoyl-CoA + FADH2(2-)  (mitochondrion)

1885. enoyl-CoA hydratase (4.2.1.17|4.2.1.74)
   (2E)-pentenoyl-CoA + water -> (R)-3-hydroxy-pentanoyl-CoA  (mitochondrion)

1886. 3-hydroxyacyl-CoA dehydrogenase (1.1.1.35|1.1.1.211)
   (R)-3-hydroxy-pentanoyl-CoA + NAD(1-) -> 3-oxo-pentanoyl-CoA + NADH(2-) + H+  (mitochondrion)

1887. 3-ketoacyl-CoA thiolase (2.3.1.16)
   3-oxo-pentanoyl-CoA + coenzyme A(4-) -> acetyl-CoA(4-) + propionyl-CoA(4-)  (mitochondrion)

1888. acetyl-CoA:carbon-dioxide ligase (ADP-forming) (6.4.1.2)
   acetyl-CoA(4-) + ATP(4-) + hydrogencarbonate -> ADP(3-) + H+ + malonyl-CoA(5-) + hydrogenphosphate  (mitochondrion)

1889. 3-ketoacyl-CoA thiolase (2.3.1.16)
   (R)-3-hydroxy-(2E,4Z,7Z,10Z)-hexadecatetraenoyl-CoA + coenzyme A(4-) <-> acetyl-CoA(4-) + (2E,4Z,8Z)-tetradecatrienoyl-CoA  (mitochondrion)

1890. 2.4-dienoyl-CoA reductase (NADPH) (1.3.1.34)
   (2E,4Z,8Z)-tetradecatrienoyl-CoA + NADPH(4-) + H+ -> (3E,8Z)-tetradecadienoyl-CoA + NADP(3-)  (mitochondrion)

1891. Delta3-Delta2-enoyl-CoA isomerase (5.3.3.8)
   (3E,8Z)-tetradecadienoyl-CoA <-> (2E,8Z)-tetradecadienoyl-CoA  (mitochondrion)

1892. enoyl-CoA hydratase (4.2.1.17|4.2.1.74)
   (2E,8Z)-tetradecadienoyl-CoA + water -> (R)-3-hydroxy-(8Z)-tetradecenoyl-CoA  (mitochondrion)

1893. 3-hydroxyacyl-CoA dehydrogenase (1.1.1.35|1.1.1.211)
   (R)-3-hydroxy-(8Z)-tetradecenoyl-CoA + NAD(1-) -> 3-oxo-(8Z)-tetradecenoyl-CoA + H+ + NADH(2-)  (mitochondrion)

1894. 3-ketoacyl-CoA thiolase (2.3.1.16)
   3-oxo-(8Z)-tetradecenoyl-CoA + coenzyme A(4-) -> acetyl-CoA(4-) + (6Z)-dodecenoyl-CoA  (mitochondrion)

1895. medium-chain acyl-CoA dehydrogenase (1.3.8.8|1.3.8.7|1.3.8.9)
   (6Z)-dodecenoyl-CoA + FAD(3-) -> (2E,6Z)-dodecadienoyl-CoA + FADH2(2-) + H+  (mitochondrion)

1896. enoyl-CoA hydratase (4.2.1.17|4.2.1.74)
   (2E,6Z)-dodecadienoyl-CoA + water -> (R)-3-hydroxy-(6Z)-dodecenoyl-CoA  (mitochondrion)

1897. 3-hydroxyacyl-CoA dehydrogenase (1.1.1.35|1.1.1.211)
   (R)-3-hydroxy-(6Z)-dodecenoyl-CoA + NAD(1-) -> 3-oxo-(6Z)-dodecenoyl-CoA + H+ + NADH(2-)  (mitochondrion)

1898. 3-ketoacyl-CoA thiolase (2.3.1.16)
   3-oxo-(6Z)-dodecenoyl-CoA + coenzyme A(4-) -> acetyl-CoA(4-) + (4Z)-decenoyl-CoA  (mitochondrion)

1899. medium-chain acyl-CoA dehydrogenase (1.3.8.7|1.3.8.8)
   (4Z)-decenoyl-CoA + FAD(3-) -> (2E,4Z)-decadienoyl-CoA + FADH2(2-) + H+  (mitochondrion)

1900. 2.4-dienoyl-CoA reductase (NADPH) (1.3.1.34)
   (2E,4Z)-decadienoyl-CoA + NADPH(4-) + H+ -> (3E)-decenoyl-CoA + NADP(3-)  (mitochondrion)

1901. Delta3-Delta2-enoyl-CoA isomerase (5.3.3.8)
   (3E)-decenoyl-CoA <-> (2E)-decenoyl-CoA  (mitochondrion)

1902. 4-Hydroxyphenylacetaldehyde:NADP+ oxidoreductase (1.2.1.5)
   (4-hydroxyphenyl)acetaldehyde + water + NADP(3-) -> (4-hydroxyphenyl)acetate + 2 H+ + NADPH(4-)  (mitochondrion)

1903. 3-hydroxyglutaryl-[acp]-methyl-ester:NADP+ oxidoreductase (1.1.1.100)
   3-ketoglutarate-methylester-[acp] + NADPH(4-) + H+ -> 3-hydroxyglutarate-methylester-[acp] + NADP(3-)  (mitochondrion)

1904. 3-hydroxyacyl-[acyl-carrier-protein] dehydratase (4.2.1.59)
   3-hydroxyglutarate-methylester-[acp] -> (2E)-glutarate-methylester-[acp] + water  (mitochondrion)

1905. acyl-[acyl-carrier protein]:NADP+ oxidoreductase (1.3.1.10)
   (2E)-glutarate-methylester-[acp] + NADPH(4-) + H+ -> glutarate-methylester-[acp] + NADP(3-)  (mitochondrion)

1906. beta-ketoacyl-[acyl-carrier-protein] synthase I (2.3.1.41)
   glutarate-methylester-[acp] + malonyl-[acp] -> 3-ketopimelate-methylester-[acp] + holo-[acp] + carbon dioxide  (mitochondrion)

1907. 3-hydroxypimeloyl-[acp]-methyl-ester:NADP+ oxidoreductase (1.1.1.100)
   3-ketopimelate-methylester-[acp] + NADPH(4-) + H+ -> 3-hydroxypimelate-methylester-[acp] + NADP(3-)  (mitochondrion)